One subsystem of AGORA 1.03 Enterobacter cancerogenus ATCC 35316, a genome-scale metabolic model of Enterobacter cancerogenus ATCC 35316: 7 reactions and 8 genes.

1. N-acetylglutamate synthase, EC 2.3.1.1
   Acetyl-CoA + L-glutamate(1-) -> N-acetyl-L-glutamate(2-) + CoA + H+  (cytosol)
   Genes: 500639.8.peg.3400

2. Acetylornithine deacetylase, reversible
   N(2)-acetyl-L-ornithine + H2O <-> acetate + Ornithine  (cytosol)
   Genes: 500639.8.peg.4120

3. ornithine carbamoyltransferase, EC 2.1.3.3
   Carbamoyl phosphate + Ornithine <-> L-citrulline + H+ + phosphate  (cytosol)
   Genes: 500639.8.peg.4032 or 500639.8.peg.644

4. Ornithine Decarboxylase, EC 4.1.1.17
   H+ + Ornithine -> CO2 + Putrescine  (cytosol)
   Genes: 500639.8.peg.2223 or 500639.8.peg.3548

5. Spermidine Synthase, EC 2.5.1.16
   S-Adenosylmethioninamine + Putrescine -> 5-Methylthioadenosine + H+ + Spermidine  (cytosol)
   Genes: 500639.8.peg.409

6. N-acetyl-g-glutamyl-phosphate reductase, EC 1.2.1.38
   2-acetamido-5-oxopentanoate + NADP+ + phosphate <-> N-acetyl-L-gamma-glutamyl phosphate(3-) + H+ + NADPH  (cytosol)
   Genes: 500639.8.peg.4121

7. L-Glutamate 5-Semialdehyde Dehydratase (Spontaneous)
   L-Glutamate 5-semialdehyde -> 1-Pyrroline-5-carboxylate + H2O + H+  (cytosol)

Subsystem: Urea cycle